Fatty Acid Degradation in Leisingera methylohalidivorans DSM 14336
Subsystem of KBase model GCF_000511355.1, a genome-scale metabolic model of Leisingera methylohalidivorans DSM 14336. It holds 5 reactions and 15 genes.
The model file names no subsystems; reactions are grouped by the subsystem or pathway that their identifiers have in BiGG, VMH, KEGG or MetaCyc, so a group may be only a fragment of its pathway.

- NAD + (S)-3-Hydroxybutyryl-CoA <=> NADH + H+ + Acetoacetyl-CoA in the cytosol. (S)-3-Hydroxybutanoyl-CoA:NAD+ oxidoreductase (EC 1.1.1.211, 1.1.1.35), encoded by METH_RS20875 and METH_RS03480 and METH_RS06870 and METH_RS12725.
- 2 Acetyl-CoA <=> CoA + Acetoacetyl-CoA in the cytosol. Acetyl-CoA:acetyl-CoA C-acetyltransferase (EC 2.3.1.9), encoded by (METH_RS20165 and METH_RS03410 and METH_RS06880 and METH_RS18270) or (METH_RS20165 and METH_RS03410 and METH_RS06880 and METH_RS18270).
- (S)-3-Hydroxybutyryl-CoA <=> (R)-3-Hydroxybutanoyl-CoA in the cytosol. (S)-3-Hydroxybutanoyl-CoA 3-epimerase (EC 5.1.2.3), encoded by METH_RS03480 and METH_RS06870.
- (S)-3-Hydroxybutyryl-CoA <=> H2O + Crotonyl-CoA in the cytosol. (S)-3-Hydroxybutanoyl-CoA hydro-lyase (EC 4.2.1.-, 4.2.1.17, 4.2.1.55), encoded by METH_RS04315 and METH_RS08575 and METH_RS01515 and METH_RS09655 and METH_RS05515 and METH_RS03480 and METH_RS20185.
- Crotonyl-CoA + FADH2 => FAD + H+ + Butyryl-CoA in the cytosol. Butanoyl-CoA:oxygen 2-oxidoreductase (EC 1.3.3.6, 1.3.8.1, 1.3.99.-), encoded by METH_RS11640.